One subsystem of mbry_add_from_modelseed.xml_model (xinlia/BuildGEM), a genome-scale metabolic model of an organism or community that the file does not name: 7 reactions.
The model file names no subsystems; reactions are grouped by the subsystem or pathway that their identifiers have in BiGG, VMH, KEGG or MetaCyc, so a group may be only a fragment of its pathway.

1. (S)-3-Hydroxybutanoyl-CoA:NAD+ oxidoreductase, EC 1.1.1.211, 1.1.1.35
   (S)-3-Hydroxybutyryl-CoA + NAD <-> Acetoacetyl-CoA + NADH + H+  (cytosol)

2. Acetyl-CoA:acetyl-CoA C-acetyltransferase, EC 2.3.1.9
   2 Acetyl-CoA <-> CoA + Acetoacetyl-CoA  (cytosol)

3. (S)-3-Hydroxybutanoyl-CoA hydro-lyase, EC 4.2.1.-, 4.2.1.55, 4.2.1.17
   (S)-3-Hydroxybutyryl-CoA <-> Crotonyl-CoA + H2O  (cytosol)

4. Long-chain-fatty-acid:[acyl-carrier-protein] ligase (AMP-forming), EC 6.2.1.20
   Higher fatty acid + ATP + ACP <-> PPi + AMP + H+ + Acyl-[acyl-carrier protein]  (cytosol)

5. (S)-3-Hydroxybutanoyl-CoA 3-epimerase, EC 5.1.2.3
   (S)-3-Hydroxybutyryl-CoA <-> (R)-3-Hydroxybutanoyl-CoA  (cytosol)

6. primary_alcohol:NAD+ oxidoreductase, EC 1.1.1.1, 1.1.1.71
   1-Alcohol + NAD <-> RCHO + NADH + H+  (cytosol)

7. Aldehyde:NAD+ oxidoreductase, EC 1.2.1.3, 1.2.1.5
   H2O + NAD + RCHO <-> Fatty acid + NADH + 2 H+  (cytosol)

Subsystem: Fatty Acid Degradation